One subsystem of AGORA2 Escherichia coli KTE206, a genome-scale metabolic model of Escherichia coli KTE206, version 2.01: 23 reactions and 22 genes.

1. Carbamoyl-Phosphate Synthase (Glutamine-Hydrolysing), EC 6.3.5.5
   2 ATP + L-glutamine + H2O + Bicarbonate -> 2 ADP + Carbamoyl phosphate + L-glutamate + 2 H+ + phosphate  (cytosol)
   Genes: 1181752.3.240_4.peg or 1181752.3.241_1.peg

2. aspartate carbamoyltransferase, EC 2.1.3.2
   L-aspartate + Carbamoyl phosphate -> N-Carbamoyl-L-aspartate + H+ + phosphate  (cytosol)
   Genes: 1181752.3.4744_5.peg

3. Dihydroorotase, EC 3.5.2.3
   (S)-dihydroorotate + H2O <-> N-Carbamoyl-L-aspartate + H+  (cytosol)
   Genes: 1181752.3.1344_6.peg

4. CTP Synthase (Glutamine), EC 6.3.4.2
   ATP + L-glutamine + H2O + UTP -> ADP + CTP + L-glutamate + 2 H+ + phosphate  (cytosol)
   Genes: 1181752.3.3115_19.peg

5. dihydoorotic acid dehydrogenase (quinone8), EC 1.3.5.2
   (S)-dihydroorotate + Ubiquinone-8 -> Orotate + Ubiquinol-8  (cytosol)
   Genes: 1181752.3.1236_7.peg

6. Orotidine-5-phosphate pyrophosphate phosphoribosyltransferase, EC 2.4.2.10
   Orotate + 5-Phospho-alpha-D-ribose 1-diphosphate -> Orotidine 5-phosphate + Diphosphate  (cytosol)
   Genes: 1181752.3.4070_13.peg

7. Orotidine-5-Phosphate Decarboxylase, EC 4.1.1.23
   H+ + Orotidine 5-phosphate -> CO2 + UMP  (cytosol)
   Genes: 1181752.3.1620_14.peg

8. dihydroorotic acid (menaquinone-8), EC 1.3.5.2
   (S)-dihydroorotate + Menaquinone 8 -> Menaquinol 8 + Orotate  (cytosol)
   Genes: 1181752.3.1236_7.peg

9. Uridine Kinase (ATP:Uridine), EC 2.7.1.213, 2.7.1.48
   ATP + Uridine -> ADP + H+ + UMP  (cytosol)
   Genes: A15M_RS11660 or WP_001295424.1 or (WP_000808355.1 or A15M_RS08350)

10. cytidine kinase (dCTP:Cytidine), EC 2.7.1.48
   Cytidine + dCTP -> CMP + dCDP + H+  (cytosol)
   Genes: A15M_RS11660 or (WP_000808355.1 or A15M_RS08350)

11. cytidine kinase (dUTP:Cytidine), EC 2.7.1.48
   Cytidine + dUTP -> CMP + dUDP + H+  (cytosol)
   Genes: A15M_RS11660 or (WP_000808355.1 or A15M_RS08350)

12. cytidine kinase (dATP:Cytidine), EC 2.7.1.48
   Cytidine + dATP -> CMP + dADP + H+  (cytosol)
   Genes: A15M_RS11660 or (WP_000808355.1 or A15M_RS08350)

13. cytidine kinase (dGTP:Cytidine), EC 2.7.1.48
   Cytidine + dGTP -> CMP + dGDP + H+  (cytosol)
   Genes: A15M_RS11660 or (WP_000808355.1 or A15M_RS08350)

14. cytidine kinase (dTTP:Cytidine), EC 2.7.1.48
   Cytidine + dTTP -> CMP + dTDP + H+  (cytosol)
   Genes: A15M_RS11660 or (WP_000808355.1 or A15M_RS08350)

15. uridine kinase (GTP:Uridine), EC 2.7.1.48
   GTP + Uridine -> GDP + H+ + UMP  (cytosol)
   Genes: A15M_RS11660 or WP_001295424.1 or (WP_000808355.1 or A15M_RS08350)

16. uridine kinase (ITP:Uridine), EC 2.7.1.48
   ITP(3-) + Uridine -> H+ + IDP(3-) + UMP  (cytosol)
   Genes: A15M_RS11660 or WP_001295424.1 or (A15M_RS08350 or WP_000808355.1)

17. uridine kinase (UTP:Uridine), EC 2.7.1.48
   Uridine + UTP -> H+ + UDP + UMP  (cytosol)
   Genes: A15M_RS11660 or (A15M_RS08350 or WP_000808355.1)

18. uridine kinase (dCTP:Uridine), EC 2.7.1.48
   dCTP + Uridine -> dCDP + H+ + UMP  (cytosol)
   Genes: A15M_RS11660 or (WP_000808355.1 or A15M_RS08350)

19. uridine kinase (dUTP:Uridine), EC 2.7.1.48
   dUTP + Uridine -> dUDP + H+ + UMP  (cytosol)
   Genes: A15M_RS11660 or (A15M_RS08350 or WP_000808355.1)

20. uridine kinase (dATP:Uridine), EC 2.7.1.48
   dATP + Uridine -> dADP + H+ + UMP  (cytosol)
   Genes: A15M_RS11660 or (WP_000808355.1 or A15M_RS08350)

21. uridine kinase (dGTP:Uridine), EC 2.7.1.48
   dGTP + Uridine -> dGDP + H+ + UMP  (cytosol)
   Genes: A15M_RS11660 or (A15M_RS08350 or WP_000808355.1)

22. uridine kinase (dTTP:Uridine), EC 2.7.1.48
   dTTP + Uridine -> dTDP + H+ + UMP  (cytosol)
   Genes: A15M_RS11660 or (WP_000808355.1 or A15M_RS08350)

23. yUMP synthetase, EC 4.2.1.70
   alpha-D-Ribose 5-phosphate + uracil <-> H2O + Pseudouridine 5-phosphate  (cytosol)
   Genes: (A15M_RS10440 and A15M_RS06310) or ((A15M_RS16585 or WP_000846343.1) and A15M_RS21730 and A15M_RS11090 and A15M_RS15480 and (WP_000079112.1 or A15M_RS09240) and A15M_RS16345)

Subsystem: Pyrimidine synthesis